Aminobenzoate degradation in Aeromonas media WS
Subsystem of AGORA2 Aeromonas media WS, a genome-scale metabolic model of Aeromonas media WS, version 2.01. It holds 3 reactions and 5 genes.

reaction | equation | compartment | EC | gene rule | PMID
4HBZCL: 4 hydroxybenzoate carboxy lyase phenol forming | 4-hydroxybenzoate + H+ <-> CO2 + Phenol | cytosol | - | g.239700.CDS.3776 or g.239700.CDS.3077 | -
4NTPPH2: 4-Nitrophenyl phosphate phosphohydrolase | 4-nitrophenyl phosphate(2-) + H2O -> H+ + phosphate + 4-Hydroxynitrobenzene, p-Nitrophenol | cytosol | 3.1.3.1, 3.1.3.2, 3.1.3.41 | g.239700.CDS.2890 or g.239700.CDS.2100 | -
BZAMAH: Acylamide aminohydrolase | Benzamide + H2O -> benzoate + Ammonium | cytosol | 3.5.1.4 | g.239700.CDS.3583 | -

Genes: g.239700.CDS.3776, g.239700.CDS.3077, g.239700.CDS.2890, g.239700.CDS.2100, g.239700.CDS.3583